One subsystem of modelKMX_SOD (edkerk/pcSecYeastSpecies), a genome-scale metabolic model of an organism or community that the file does not name: 21468 reactions and 269 genes (part 94 of 97).
The model file names no subsystems; reactions are grouped by the subsystem or pathway that their identifiers have in BiGG, VMH, KEGG or MetaCyc, so a group may be only a fragment of its pathway.

20212. antiport: H+ vs oleate [e]<=>[c]
   oleate [cytoplasm] + H+ [extracellular] => H+ [cytoplasm] + oleate [extracellular]
   Genes: KLMA_40084

20213. antiport: H+ vs oleate [e]<=>[c]
   H+ [cytoplasm] + oleate [extracellular] => oleate [cytoplasm] + H+ [extracellular]
   Genes: KLMA_40084

20214. antiport: H+ vs oleate [e]<=>[c]
   oleate [cytoplasm] + H+ [extracellular] => H+ [cytoplasm] + oleate [extracellular]
   Genes: KLMA_50139

20215. antiport: H+ vs oleate [e]<=>[c]
   H+ [cytoplasm] + oleate [extracellular] => oleate [cytoplasm] + H+ [extracellular]
   Genes: KLMA_50139

20216. diffusion: oleate [m]<=>[c]
   oleate [cytoplasm] => oleate [mitochondrion]
   Genes: KLMA_50482

20217. diffusion: oleate [m]<=>[c]
   oleate [mitochondrion] => oleate [cytoplasm]
   Genes: KLMA_50482

20218. antiport: H+ vs palmitoleate [e]<=>[c]
   palmitoleate [cytoplasm] + H+ [extracellular] => H+ [cytoplasm] + palmitoleate [extracellular]
   Genes: KLMA_40084

20219. antiport: H+ vs palmitoleate [e]<=>[c]
   H+ [cytoplasm] + palmitoleate [extracellular] => palmitoleate [cytoplasm] + H+ [extracellular]
   Genes: KLMA_40084

20220. antiport: H+ vs palmitoleate [e]<=>[c]
   palmitoleate [cytoplasm] + H+ [extracellular] => H+ [cytoplasm] + palmitoleate [extracellular]
   Genes: KLMA_50139

20221. antiport: H+ vs palmitoleate [e]<=>[c]
   H+ [cytoplasm] + palmitoleate [extracellular] => palmitoleate [cytoplasm] + H+ [extracellular]
   Genes: KLMA_50139

20222. diffusion: palmitoleate [m]<=>[c]
   palmitoleate [cytoplasm] => palmitoleate [mitochondrion]
   Genes: KLMA_50482

20223. diffusion: palmitoleate [m]<=>[c]
   palmitoleate [mitochondrion] => palmitoleate [cytoplasm]
   Genes: KLMA_50482

20224. antiport: IDP vs ITP [c]<=>[e]
   IDP [mitochondrion] + ITP [cytoplasm] => ITP [mitochondrion] + IDP [cytoplasm]
   Genes: KLMA_20795

20225. antiport: IDP vs ITP [c]<=>[e]
   ITP [mitochondrion] + IDP [cytoplasm] => IDP [mitochondrion] + ITP [cytoplasm]
   Genes: KLMA_20795

20226. antiport: IDP vs ITP [c]<=>[e]
   IDP [mitochondrion] + ITP [cytoplasm] => ITP [mitochondrion] + IDP [cytoplasm]
   Genes: KLMA_20485

20227. antiport: IDP vs ITP [c]<=>[e]
   ITP [mitochondrion] + IDP [cytoplasm] => IDP [mitochondrion] + ITP [cytoplasm]
   Genes: KLMA_20485

20228. antiport: UDP vs UTP [m]<=>[c]
   UTP [cytoplasm] + UDP [mitochondrion] => UDP [cytoplasm] + UTP [mitochondrion]
   Genes: KLMA_60531

20229. antiport: UDP vs UTP [m]<=>[c]
   UDP [cytoplasm] + UTP [mitochondrion] => UTP [cytoplasm] + UDP [mitochondrion]
   Genes: KLMA_60531

20230. antiport: UDP vs UTP [m]<=>[c]
   UTP [cytoplasm] + UDP [mitochondrion] => UDP [cytoplasm] + UTP [mitochondrion]
   Genes: KLMA_30093

20231. antiport: UDP vs UTP [m]<=>[c]
   UDP [cytoplasm] + UTP [mitochondrion] => UTP [cytoplasm] + UDP [mitochondrion]
   Genes: KLMA_30093

20232. antiport: UDP vs UTP [m]<=>[c]
   UTP [cytoplasm] + UDP [mitochondrion] => UDP [cytoplasm] + UTP [mitochondrion]
   Genes: KLMA_20592

20233. antiport: UDP vs UTP [m]<=>[c]
   UDP [cytoplasm] + UTP [mitochondrion] => UTP [cytoplasm] + UDP [mitochondrion]
   Genes: KLMA_20592

20234. antiport: UDP vs UTP [m]<=>[c]
   UTP [cytoplasm] + UDP [mitochondrion] => UDP [cytoplasm] + UTP [mitochondrion]
   Genes: KLMA_50396

20235. antiport: UDP vs UTP [m]<=>[c]
   UDP [cytoplasm] + UTP [mitochondrion] => UTP [cytoplasm] + UDP [mitochondrion]
   Genes: KLMA_50396

20236. antiport: UDP vs UTP [m]<=>[c]
   UTP [cytoplasm] + UDP [mitochondrion] => UDP [cytoplasm] + UTP [mitochondrion]
   Genes: KLMA_80068

20237. antiport: UDP vs UTP [m]<=>[c]
   UDP [cytoplasm] + UTP [mitochondrion] => UTP [cytoplasm] + UDP [mitochondrion]
   Genes: KLMA_80068

20238. antiport: UMP vs UTP [m]<=>[c]
   UTP [cytoplasm] + UMP [mitochondrion] => UMP [cytoplasm] + UTP [mitochondrion]
   Genes: KLMA_60531

20239. antiport: UMP vs UTP [m]<=>[c]
   UMP [cytoplasm] + UTP [mitochondrion] => UTP [cytoplasm] + UMP [mitochondrion]
   Genes: KLMA_60531

20240. antiport: UMP vs UTP [m]<=>[c]
   UTP [cytoplasm] + UMP [mitochondrion] => UMP [cytoplasm] + UTP [mitochondrion]
   Genes: KLMA_30093

20241. antiport: UMP vs UTP [m]<=>[c]
   UMP [cytoplasm] + UTP [mitochondrion] => UTP [cytoplasm] + UMP [mitochondrion]
   Genes: KLMA_30093

20242. antiport: UMP vs UTP [m]<=>[c]
   UTP [cytoplasm] + UMP [mitochondrion] => UMP [cytoplasm] + UTP [mitochondrion]
   Genes: KLMA_20592

20243. antiport: UMP vs UTP [m]<=>[c]
   UMP [cytoplasm] + UTP [mitochondrion] => UTP [cytoplasm] + UMP [mitochondrion]
   Genes: KLMA_20592

20244. antiport: UMP vs UTP [m]<=>[c]
   UTP [cytoplasm] + UMP [mitochondrion] => UMP [cytoplasm] + UTP [mitochondrion]
   Genes: KLMA_50396

20245. antiport: UMP vs UTP [m]<=>[c]
   UMP [cytoplasm] + UTP [mitochondrion] => UTP [cytoplasm] + UMP [mitochondrion]
   Genes: KLMA_50396

20246. antiport: UMP vs UTP [m]<=>[c]
   UTP [cytoplasm] + UMP [mitochondrion] => UMP [cytoplasm] + UTP [mitochondrion]
   Genes: KLMA_80068

20247. antiport: UMP vs UTP [m]<=>[c]
   UMP [cytoplasm] + UTP [mitochondrion] => UTP [cytoplasm] + UMP [mitochondrion]
   Genes: KLMA_80068

20248. UTP transporting into nucleus
   UTP [cytoplasm] => UTP [nucleus]

20249. UTP transporting from nucleus
   UTP [nucleus] => UTP [cytoplasm]

20250. UMP transporting into mitochondrion
   UMP [cytoplasm] => UMP [mitochondrion]

20251. diffusion: (R)-lactate [e]<=>[c]
   (R)-lactate [mitochondrion] => (R)-lactate [cytoplasm]
   Genes: KLMA_20691

20252. diffusion: (R)-lactate [e]<=>[c]
   (R)-lactate [cytoplasm] => (R)-lactate [mitochondrion]
   Genes: KLMA_20691

20253. diffusion: (R)-lactate [e]<=>[c]
   (R)-lactate [mitochondrion] => (R)-lactate [cytoplasm]
   Genes: KLMA_60040

20254. diffusion: (R)-lactate [e]<=>[c]
   (R)-lactate [cytoplasm] => (R)-lactate [mitochondrion]
   Genes: KLMA_60040

20255. diffusion: (R)-lactate [e]<=>[c]
   (R)-lactate [mitochondrion] => (R)-lactate [cytoplasm]
   Genes: KLMA_20423

20256. diffusion: (R)-lactate [e]<=>[c]
   (R)-lactate [cytoplasm] => (R)-lactate [mitochondrion]
   Genes: KLMA_20423

20257. diffusion: (R)-lactate [e]<=>[c]
   (R)-lactate [mitochondrion] => (R)-lactate [cytoplasm]
   Genes: KLMA_20459

20258. diffusion: (R)-lactate [e]<=>[c]
   (R)-lactate [cytoplasm] => (R)-lactate [mitochondrion]
   Genes: KLMA_20459

20259. diffusion: (R)-lactate [e]<=>[c]
   (R)-lactate [mitochondrion] => (R)-lactate [cytoplasm]
   Genes: KLMA_80367

20260. diffusion: (R)-lactate [e]<=>[c]
   (R)-lactate [cytoplasm] => (R)-lactate [mitochondrion]
   Genes: KLMA_80367

20261. diffusion: (R)-lactate [e]<=>[c]
   (R)-lactate [mitochondrion] => (R)-lactate [cytoplasm]
   Genes: KLMA_50592

20262. diffusion: (R)-lactate [e]<=>[c]
   (R)-lactate [cytoplasm] => (R)-lactate [mitochondrion]
   Genes: KLMA_50592

20263. diffusion: (R)-lactate [e]<=>[c]
   (R)-lactate [mitochondrion] => (R)-lactate [cytoplasm]
   Genes: KLMA_10712

20264. diffusion: (R)-lactate [e]<=>[c]
   (R)-lactate [cytoplasm] => (R)-lactate [mitochondrion]
   Genes: KLMA_10712

20265. diffusion: (R)-lactate [e]<=>[c]
   (R)-lactate [mitochondrion] => (R)-lactate [cytoplasm]
   Genes: KLMA_50274

20266. diffusion: (R)-lactate [e]<=>[c]
   (R)-lactate [cytoplasm] => (R)-lactate [mitochondrion]
   Genes: KLMA_50274

20267. diffusion: (R)-lactate [e]<=>[c]
   (R)-lactate [cytoplasm] => (R)-lactate [extracellular]
   Genes: KLMA_20691

20268. diffusion: (R)-lactate [e]<=>[c]
   (R)-lactate [extracellular] => (R)-lactate [cytoplasm]
   Genes: KLMA_20691

20269. diffusion: (R)-lactate [e]<=>[c]
   (R)-lactate [cytoplasm] => (R)-lactate [extracellular]
   Genes: KLMA_60040

20270. diffusion: (R)-lactate [e]<=>[c]
   (R)-lactate [extracellular] => (R)-lactate [cytoplasm]
   Genes: KLMA_60040

20271. diffusion: (R)-lactate [e]<=>[c]
   (R)-lactate [cytoplasm] => (R)-lactate [extracellular]
   Genes: KLMA_20423

20272. diffusion: (R)-lactate [e]<=>[c]
   (R)-lactate [extracellular] => (R)-lactate [cytoplasm]
   Genes: KLMA_20423

20273. diffusion: (R)-lactate [e]<=>[c]
   (R)-lactate [cytoplasm] => (R)-lactate [extracellular]
   Genes: KLMA_20459

20274. diffusion: (R)-lactate [e]<=>[c]
   (R)-lactate [extracellular] => (R)-lactate [cytoplasm]
   Genes: KLMA_20459

20275. diffusion: (R)-lactate [e]<=>[c]
   (R)-lactate [cytoplasm] => (R)-lactate [extracellular]
   Genes: KLMA_80367

20276. diffusion: (R)-lactate [e]<=>[c]
   (R)-lactate [extracellular] => (R)-lactate [cytoplasm]
   Genes: KLMA_80367

20277. diffusion: (R)-lactate [e]<=>[c]
   (R)-lactate [cytoplasm] => (R)-lactate [extracellular]
   Genes: KLMA_50592

20278. diffusion: (R)-lactate [e]<=>[c]
   (R)-lactate [extracellular] => (R)-lactate [cytoplasm]
   Genes: KLMA_50592

20279. diffusion: (R)-lactate [e]<=>[c]
   (R)-lactate [cytoplasm] => (R)-lactate [extracellular]
   Genes: KLMA_10712

20280. diffusion: (R)-lactate [e]<=>[c]
   (R)-lactate [extracellular] => (R)-lactate [cytoplasm]
   Genes: KLMA_10712

20281. diffusion: (R)-lactate [e]<=>[c]
   (R)-lactate [cytoplasm] => (R)-lactate [extracellular]
   Genes: KLMA_50274

20282. diffusion: (R)-lactate [e]<=>[c]
   (R)-lactate [extracellular] => (R)-lactate [cytoplasm]
   Genes: KLMA_50274

20283. diffusion: (S)-lactate [e]<=>[c]
   (S)-lactate [mitochondrion] => (S)-lactate [cytoplasm]
   Genes: KLMA_20691

20284. diffusion: (S)-lactate [e]<=>[c]
   (S)-lactate [cytoplasm] => (S)-lactate [mitochondrion]
   Genes: KLMA_20691

20285. diffusion: (S)-lactate [e]<=>[c]
   (S)-lactate [mitochondrion] => (S)-lactate [cytoplasm]
   Genes: KLMA_60040

20286. diffusion: (S)-lactate [e]<=>[c]
   (S)-lactate [cytoplasm] => (S)-lactate [mitochondrion]
   Genes: KLMA_60040

20287. diffusion: (S)-lactate [e]<=>[c]
   (S)-lactate [mitochondrion] => (S)-lactate [cytoplasm]
   Genes: KLMA_20423

20288. diffusion: (S)-lactate [e]<=>[c]
   (S)-lactate [cytoplasm] => (S)-lactate [mitochondrion]
   Genes: KLMA_20423

20289. diffusion: (S)-lactate [e]<=>[c]
   (S)-lactate [mitochondrion] => (S)-lactate [cytoplasm]
   Genes: KLMA_20459

20290. diffusion: (S)-lactate [e]<=>[c]
   (S)-lactate [cytoplasm] => (S)-lactate [mitochondrion]
   Genes: KLMA_20459

20291. diffusion: (S)-lactate [e]<=>[c]
   (S)-lactate [mitochondrion] => (S)-lactate [cytoplasm]
   Genes: KLMA_80367

20292. diffusion: (S)-lactate [e]<=>[c]
   (S)-lactate [cytoplasm] => (S)-lactate [mitochondrion]
   Genes: KLMA_80367

20293. diffusion: (S)-lactate [e]<=>[c]
   (S)-lactate [mitochondrion] => (S)-lactate [cytoplasm]
   Genes: KLMA_50592

20294. diffusion: (S)-lactate [e]<=>[c]
   (S)-lactate [cytoplasm] => (S)-lactate [mitochondrion]
   Genes: KLMA_50592

20295. diffusion: (S)-lactate [e]<=>[c]
   (S)-lactate [mitochondrion] => (S)-lactate [cytoplasm]
   Genes: KLMA_10712

20296. diffusion: (S)-lactate [e]<=>[c]
   (S)-lactate [cytoplasm] => (S)-lactate [mitochondrion]
   Genes: KLMA_10712

20297. diffusion: (S)-lactate [e]<=>[c]
   (S)-lactate [mitochondrion] => (S)-lactate [cytoplasm]
   Genes: KLMA_50274

20298. diffusion: (S)-lactate [e]<=>[c]
   (S)-lactate [cytoplasm] => (S)-lactate [mitochondrion]
   Genes: KLMA_50274

20299. diffusion: (S)-lactate [e]<=>[c]
   (S)-lactate [cytoplasm] => (S)-lactate [extracellular]
   Genes: KLMA_20691

20300. diffusion: (S)-lactate [e]<=>[c]
   (S)-lactate [extracellular] => (S)-lactate [cytoplasm]
   Genes: KLMA_20691

20301. diffusion: (S)-lactate [e]<=>[c]
   (S)-lactate [cytoplasm] => (S)-lactate [extracellular]
   Genes: KLMA_60040

20302. diffusion: (S)-lactate [e]<=>[c]
   (S)-lactate [extracellular] => (S)-lactate [cytoplasm]
   Genes: KLMA_60040

20303. diffusion: (S)-lactate [e]<=>[c]
   (S)-lactate [cytoplasm] => (S)-lactate [extracellular]
   Genes: KLMA_20423

20304. diffusion: (S)-lactate [e]<=>[c]
   (S)-lactate [extracellular] => (S)-lactate [cytoplasm]
   Genes: KLMA_20423

20305. diffusion: (S)-lactate [e]<=>[c]
   (S)-lactate [cytoplasm] => (S)-lactate [extracellular]
   Genes: KLMA_20459

20306. diffusion: (S)-lactate [e]<=>[c]
   (S)-lactate [extracellular] => (S)-lactate [cytoplasm]
   Genes: KLMA_20459

20307. diffusion: (S)-lactate [e]<=>[c]
   (S)-lactate [cytoplasm] => (S)-lactate [extracellular]
   Genes: KLMA_80367

20308. diffusion: (S)-lactate [e]<=>[c]
   (S)-lactate [extracellular] => (S)-lactate [cytoplasm]
   Genes: KLMA_80367

20309. diffusion: (S)-lactate [e]<=>[c]
   (S)-lactate [cytoplasm] => (S)-lactate [extracellular]
   Genes: KLMA_50592

20310. diffusion: (S)-lactate [e]<=>[c]
   (S)-lactate [extracellular] => (S)-lactate [cytoplasm]
   Genes: KLMA_50592

20311. diffusion: (S)-lactate [e]<=>[c]
   (S)-lactate [cytoplasm] => (S)-lactate [extracellular]
   Genes: KLMA_10712

20312. diffusion: (S)-lactate [e]<=>[c]
   (S)-lactate [extracellular] => (S)-lactate [cytoplasm]
   Genes: KLMA_10712

20313. diffusion: (S)-lactate [e]<=>[c]
   (S)-lactate [cytoplasm] => (S)-lactate [extracellular]
   Genes: KLMA_50274

20314. diffusion: (S)-lactate [e]<=>[c]
   (S)-lactate [extracellular] => (S)-lactate [cytoplasm]
   Genes: KLMA_50274

20315. diffusion: 2-dehydropantoate [m]<=>[c]
   2-dehydropantoate [mitochondrion] => 2-dehydropantoate [cytoplasm]
   Genes: KLMA_60040

20316. diffusion: 2-dehydropantoate [m]<=>[c]
   2-dehydropantoate [cytoplasm] => 2-dehydropantoate [mitochondrion]
   Genes: KLMA_60040

20317. diffusion: 2-dehydropantoate [m]=>[c]
   2-dehydropantoate [mitochondrion] => 2-dehydropantoate [cytoplasm]
   Genes: KLMA_30208

20318. diffusion: 2-methylcitrate [m]<=>[c]
   2-methylcitrate [mitochondrion] => 2-methylcitrate [cytoplasm]
   Genes: KLMA_60040

20319. diffusion: 2-methylcitrate [m]<=>[c]
   2-methylcitrate [cytoplasm] => 2-methylcitrate [mitochondrion]
   Genes: KLMA_60040

20320. diffusion: 2'-deoxyadenosine [e]<=>[c]
   2'-deoxyadenosine [extracellular] => 2'-deoxyadenosine [cytoplasm]
   Genes: KLMA_30234

20321. diffusion: 2'-deoxyadenosine [e]<=>[c]
   2'-deoxyadenosine [cytoplasm] => 2'-deoxyadenosine [extracellular]
   Genes: KLMA_30234

20322. diffusion: 2'-deoxyguanosine [e]<=>[c]
   2'-deoxyguanosine [extracellular] => 2'-deoxyguanosine [cytoplasm]
   Genes: KLMA_30234

20323. diffusion: 2'-deoxyguanosine [e]<=>[c]
   2'-deoxyguanosine [cytoplasm] => 2'-deoxyguanosine [extracellular]
   Genes: KLMA_30234

20324. diffusion: 2'-deoxyinosine [e]<=>[c]
   2'-deoxyinosine [extracellular] => 2'-deoxyinosine [cytoplasm]
   Genes: KLMA_30234

20325. diffusion: 2'-deoxyinosine [e]<=>[c]
   2'-deoxyinosine [cytoplasm] => 2'-deoxyinosine [extracellular]
   Genes: KLMA_30234

20326. diffusion: 2'-deoxyuridine [e]<=>[c]
   2'-deoxyuridine [extracellular] => 2'-deoxyuridine [cytoplasm]
   Genes: KLMA_30234

20327. diffusion: 2'-deoxyuridine [e]<=>[c]
   2'-deoxyuridine [cytoplasm] => 2'-deoxyuridine [extracellular]
   Genes: KLMA_30234

20328. diffusion: 3-methoxy-4-hydroxymandelate [m]=>[c]
   3-methoxy-4-hydroxymandelate [mitochondrion] => 3-methoxy-4-hydroxymandelate [cytoplasm]
   Genes: KLMA_30208

20329. diffusion: 3-methoxy-4-hydroxymandelate[ [c]<=>[m]
   3-methoxy-4-hydroxymandelate [cytoplasm] => 3-methoxy-4-hydroxymandelate [mitochondrion]
   Genes: KLMA_60040

20330. diffusion: 3-methoxy-4-hydroxymandelate[ [c]<=>[m]
   3-methoxy-4-hydroxymandelate [mitochondrion] => 3-methoxy-4-hydroxymandelate [cytoplasm]
   Genes: KLMA_60040

20331. diffusion: 3-methyl-2-oxobutanoate [c]<=>[r]
   3-methyl-2-oxobutanoate [cytoplasm] <=> 3-methyl-2-oxobutanoate[endoplasmic reticulum]

20332. diffusion: 3-methyl-2-oxobutanoate [m]<=>[c]
   3-methyl-2-oxobutanoate [mitochondrion] => 3-methyl-2-oxobutanoate [cytoplasm]
   Genes: KLMA_60040

20333. diffusion: 3-methyl-2-oxobutanoate [m]<=>[c]
   3-methyl-2-oxobutanoate [cytoplasm] => 3-methyl-2-oxobutanoate [mitochondrion]
   Genes: KLMA_60040

20334. diffusion: 3-methyl-2-oxobutanoate [m]=>[c]
   3-methyl-2-oxobutanoate [mitochondrion] => 3-methyl-2-oxobutanoate [cytoplasm]
   Genes: KLMA_30208

20335. diffusion: 3,4-dihydroxyphenylacetate [c]<=>[m]
   3,4-dihydroxyphenylacetate [cytoplasm] => 3,4-dihydroxyphenylacetate [mitochondrion]
   Genes: KLMA_60040

20336. diffusion: 3,4-dihydroxyphenylacetate [c]<=>[m]
   3,4-dihydroxyphenylacetate [mitochondrion] => 3,4-dihydroxyphenylacetate [cytoplasm]
   Genes: KLMA_60040

20337. diffusion: 3,4-dihydroxyphenylacetate [m]=>[c]
   3,4-dihydroxyphenylacetate [mitochondrion] => 3,4-dihydroxyphenylacetate [cytoplasm]
   Genes: KLMA_30208

20338. diffusion: 4-methyl-2-oxopentanoate [m]<=>[c]
   4-methyl-2-oxopentanoate [mitochondrion] => 4-methyl-2-oxopentanoate [cytoplasm]
   Genes: KLMA_60040

20339. diffusion: 4-methyl-2-oxopentanoate [m]<=>[c]
   4-methyl-2-oxopentanoate [cytoplasm] => 4-methyl-2-oxopentanoate [mitochondrion]
   Genes: KLMA_60040

20340. diffusion: 4-methyl-2-oxopentanoate [m]=>[c]
   4-methyl-2-oxopentanoate [mitochondrion] => 4-methyl-2-oxopentanoate [cytoplasm]
   Genes: KLMA_30208

20341. diffusion: adenosine 3',5'-bismonophosphate [e]<=>[c]
   adenosine 3',5'-bismonophosphate [extracellular] => adenosine 3',5'-bismonophosphate [cytoplasm]
   Genes: KLMA_30234

20342. diffusion: adenosine 3',5'-bismonophosphate [e]<=>[c]
   adenosine 3',5'-bismonophosphate [cytoplasm] => adenosine 3',5'-bismonophosphate [extracellular]
   Genes: KLMA_30234

20343. diffusion: ascorbate [e]<=>[c]
   ascorbate [cytoplasm] => ascorbate [extracellular]
   Genes: KLMA_20691

20344. diffusion: ascorbate [e]<=>[c]
   ascorbate [extracellular] => ascorbate [cytoplasm]
   Genes: KLMA_20691

20345. diffusion: ascorbate [e]<=>[c]
   ascorbate [cytoplasm] => ascorbate [extracellular]
   Genes: KLMA_60040

20346. diffusion: ascorbate [e]<=>[c]
   ascorbate [extracellular] => ascorbate [cytoplasm]
   Genes: KLMA_60040

20347. diffusion: ascorbate [e]<=>[c]
   ascorbate [cytoplasm] => ascorbate [extracellular]
   Genes: KLMA_20459

20348. diffusion: ascorbate [e]<=>[c]
   ascorbate [extracellular] => ascorbate [cytoplasm]
   Genes: KLMA_20459

20349. diffusion: ascorbate [e]<=>[c]
   ascorbate [cytoplasm] => ascorbate [extracellular]
   Genes: KLMA_80367

20350. diffusion: ascorbate [e]<=>[c]
   ascorbate [extracellular] => ascorbate [cytoplasm]
   Genes: KLMA_80367

20351. diffusion: ascorbate [e]<=>[c]
   ascorbate [cytoplasm] => ascorbate [extracellular]
   Genes: KLMA_50592

20352. diffusion: ascorbate [e]<=>[c]
   ascorbate [extracellular] => ascorbate [cytoplasm]
   Genes: KLMA_50592

20353. diffusion: ascorbate [e]<=>[c]
   ascorbate [cytoplasm] => ascorbate [extracellular]
   Genes: KLMA_10712

20354. diffusion: ascorbate [e]<=>[c]
   ascorbate [extracellular] => ascorbate [cytoplasm]
   Genes: KLMA_10712

20355. diffusion: ascorbate [e]<=>[c]
   ascorbate [cytoplasm] => ascorbate [extracellular]
   Genes: KLMA_50274

20356. diffusion: ascorbate [e]<=>[c]
   ascorbate [extracellular] => ascorbate [cytoplasm]
   Genes: KLMA_50274

20357. diffusion: beta-D-glucose 6-phosphate [e]<=>[c]
   beta-D-glucose 6-phosphate [cytoplasm] => beta-D-glucose 6-phosphate [extracellular]
   Genes: KLMA_20691

20358. diffusion: beta-D-glucose 6-phosphate [e]<=>[c]
   beta-D-glucose 6-phosphate [extracellular] => beta-D-glucose 6-phosphate [cytoplasm]
   Genes: KLMA_20691

20359. diffusion: beta-D-glucose 6-phosphate [e]<=>[c]
   beta-D-glucose 6-phosphate [cytoplasm] => beta-D-glucose 6-phosphate [extracellular]
   Genes: KLMA_60040

20360. diffusion: beta-D-glucose 6-phosphate [e]<=>[c]
   beta-D-glucose 6-phosphate [extracellular] => beta-D-glucose 6-phosphate [cytoplasm]
   Genes: KLMA_60040

20361. diffusion: beta-D-glucose 6-phosphate [e]<=>[c]
   beta-D-glucose 6-phosphate [cytoplasm] => beta-D-glucose 6-phosphate [extracellular]
   Genes: KLMA_20459

20362. diffusion: beta-D-glucose 6-phosphate [e]<=>[c]
   beta-D-glucose 6-phosphate [extracellular] => beta-D-glucose 6-phosphate [cytoplasm]
   Genes: KLMA_20459

20363. diffusion: beta-D-glucose 6-phosphate [e]<=>[c]
   beta-D-glucose 6-phosphate [cytoplasm] => beta-D-glucose 6-phosphate [extracellular]
   Genes: KLMA_80367

20364. diffusion: beta-D-glucose 6-phosphate [e]<=>[c]
   beta-D-glucose 6-phosphate [extracellular] => beta-D-glucose 6-phosphate [cytoplasm]
   Genes: KLMA_80367

20365. diffusion: beta-D-glucose 6-phosphate [e]<=>[c]
   beta-D-glucose 6-phosphate [cytoplasm] => beta-D-glucose 6-phosphate [extracellular]
   Genes: KLMA_50592

20366. diffusion: beta-D-glucose 6-phosphate [e]<=>[c]
   beta-D-glucose 6-phosphate [extracellular] => beta-D-glucose 6-phosphate [cytoplasm]
   Genes: KLMA_50592

20367. diffusion: beta-D-glucose 6-phosphate [e]<=>[c]
   beta-D-glucose 6-phosphate [cytoplasm] => beta-D-glucose 6-phosphate [extracellular]
   Genes: KLMA_10712

20368. diffusion: beta-D-glucose 6-phosphate [e]<=>[c]
   beta-D-glucose 6-phosphate [extracellular] => beta-D-glucose 6-phosphate [cytoplasm]
   Genes: KLMA_10712

20369. diffusion: beta-D-glucose 6-phosphate [e]<=>[c]
   beta-D-glucose 6-phosphate [cytoplasm] => beta-D-glucose 6-phosphate [extracellular]
   Genes: KLMA_50274

20370. diffusion: beta-D-glucose 6-phosphate [e]<=>[c]
   beta-D-glucose 6-phosphate [extracellular] => beta-D-glucose 6-phosphate [cytoplasm]
   Genes: KLMA_50274

20371. diffusion: cytidine [e]<=>[c]
   cytidine [extracellular] => cytidine [cytoplasm]
   Genes: KLMA_30234

20372. diffusion: cytidine [e]<=>[c]
   cytidine [cytoplasm] => cytidine [extracellular]
   Genes: KLMA_30234

20373. diffusion: D-4-hydroxy-2-oxoglutarate [m]<=>[c]
   D-4-hydroxy-2-oxoglutarate [mitochondrion] => D-4-hydroxy-2-oxoglutarate [cytoplasm]
   Genes: KLMA_60040

20374. diffusion: D-4-hydroxy-2-oxoglutarate [m]<=>[c]
   D-4-hydroxy-2-oxoglutarate [cytoplasm] => D-4-hydroxy-2-oxoglutarate [mitochondrion]
   Genes: KLMA_60040

20375. diffusion: D-4-hydroxy-2-oxoglutarate [m]=>[c]
   D-4-hydroxy-2-oxoglutarate [mitochondrion] => D-4-hydroxy-2-oxoglutarate [cytoplasm]
   Genes: KLMA_30208

20376. diffusion: deoxycytidine [e]<=>[c]
   deoxycytidine [extracellular] => deoxycytidine [cytoplasm]
   Genes: KLMA_30234

20377. diffusion: deoxycytidine [e]<=>[c]
   deoxycytidine [cytoplasm] => deoxycytidine [extracellular]
   Genes: KLMA_30234

20378. diffusion: erythro-4-hydroxy-L-glutamic acid [m]<=>[c]
   erythro-4-hydroxy-L-glutamic acid [mitochondrion] => erythro-4-hydroxy-L-glutamic acid [cytoplasm]
   Genes: KLMA_60040

20379. diffusion: erythro-4-hydroxy-L-glutamic acid [m]<=>[c]
   erythro-4-hydroxy-L-glutamic acid [cytoplasm] => erythro-4-hydroxy-L-glutamic acid [mitochondrion]
   Genes: KLMA_60040

20380. diffusion: erythro-4-hydroxy-L-glutamic acid [m]=>[c]
   erythro-4-hydroxy-L-glutamic acid [mitochondrion] => erythro-4-hydroxy-L-glutamic acid [cytoplasm]
   Genes: KLMA_30208

20381. diffusion: guanosine [e]<=>[c]
   guanosine [extracellular] => guanosine [cytoplasm]
   Genes: KLMA_30234

20382. diffusion: guanosine [e]<=>[c]
   guanosine [cytoplasm] => guanosine [extracellular]
   Genes: KLMA_30234

20383. diffusion: homoisocitrate [m]<=>[c]
   homoisocitrate [mitochondrion] => homoisocitrate [cytoplasm]
   Genes: KLMA_60040

20384. diffusion: homoisocitrate [m]<=>[c]
   homoisocitrate [cytoplasm] => homoisocitrate [mitochondrion]
   Genes: KLMA_60040

20385. diffusion: homoisocitrate [m]=>[c]
   homoisocitrate [mitochondrion] => homoisocitrate [cytoplasm]
   Genes: KLMA_30208

20386. diffusion: inosine [e]<=>[c]
   inosine [extracellular] => inosine [cytoplasm]
   Genes: KLMA_30234

20387. diffusion: inosine [e]<=>[c]
   inosine [cytoplasm] => inosine [extracellular]
   Genes: KLMA_30234

20388. diffusion: L-aspartate 4-semialdehyde [m]<=>[c]
   L-aspartate 4-semialdehyde [mitochondrion] => L-aspartate 4-semialdehyde [cytoplasm]
   Genes: KLMA_60040

20389. diffusion: L-aspartate 4-semialdehyde [m]<=>[c]
   L-aspartate 4-semialdehyde [cytoplasm] => L-aspartate 4-semialdehyde [mitochondrion]
   Genes: KLMA_60040

20390. diffusion: L-aspartate 4-semialdehyde [m]=>[c]
   L-aspartate 4-semialdehyde [mitochondrion] => L-aspartate 4-semialdehyde [cytoplasm]
   Genes: KLMA_30208

20391. diffusion: sn-glycero-3-phosphocholine[e]<=>[c]
   sn-glycero-3-phosphocholine [extracellular] => sn-glycero-3-phosphocholine [cytoplasm]
   Genes: KLMA_30601

20392. diffusion: sn-glycero-3-phosphocholine[e]<=>[c]
   sn-glycero-3-phosphocholine [cytoplasm] => sn-glycero-3-phosphocholine [extracellular]
   Genes: KLMA_30601

20393. diffusion: sn-glycero-3-phosphocholine[e]<=>[c]
   sn-glycero-3-phosphocholine [extracellular] => sn-glycero-3-phosphocholine [cytoplasm]
   Genes: KLMA_30672

20394. diffusion: sn-glycero-3-phosphocholine[e]<=>[c]
   sn-glycero-3-phosphocholine [cytoplasm] => sn-glycero-3-phosphocholine [extracellular]
   Genes: KLMA_30672

20395. diffusion: stearate [e]<=>[c]
   stearate [cytoplasm] => stearate [extracellular]
   Genes: KLMA_20691

20396. diffusion: stearate [e]<=>[c]
   stearate [extracellular] => stearate [cytoplasm]
   Genes: KLMA_20691

20397. diffusion: stearate [e]<=>[c]
   stearate [cytoplasm] => stearate [extracellular]
   Genes: KLMA_20459

20398. diffusion: stearate [e]<=>[c]
   stearate [extracellular] => stearate [cytoplasm]
   Genes: KLMA_20459

20399. diffusion: stearate [e]<=>[c]
   stearate [cytoplasm] => stearate [extracellular]
   Genes: KLMA_80367

20400. diffusion: stearate [e]<=>[c]
   stearate [extracellular] => stearate [cytoplasm]
   Genes: KLMA_80367

20401. diffusion: stearate [e]<=>[c]
   stearate [cytoplasm] => stearate [extracellular]
   Genes: KLMA_50592

20402. diffusion: stearate [e]<=>[c]
   stearate [extracellular] => stearate [cytoplasm]
   Genes: KLMA_50592

20403. diffusion: stearate [e]<=>[c]
   stearate [cytoplasm] => stearate [extracellular]
   Genes: KLMA_10712

20404. diffusion: stearate [e]<=>[c]
   stearate [extracellular] => stearate [cytoplasm]
   Genes: KLMA_10712

20405. diffusion: stearate [e]<=>[c]
   stearate [cytoplasm] => stearate [extracellular]
   Genes: KLMA_50274

20406. diffusion: stearate [e]<=>[c]
   stearate [extracellular] => stearate [cytoplasm]
   Genes: KLMA_50274

20407. diffusion: stearate [m]<=>[c]
   stearate [cytoplasm] => stearate [mitochondrion]
   Genes: KLMA_50482

20408. diffusion: stearate [m]<=>[c]
   stearate [mitochondrion] => stearate [cytoplasm]
   Genes: KLMA_50482

20409. SAM transporting into nucleus
   S-adenosyl-L-homocysteine [cytoplasm] => S-adenosyl-L-homocysteine [nucleus]

20410. SAM transporting from nucleus
   S-adenosyl-L-homocysteine [nucleus] => S-adenosyl-L-homocysteine [cytoplasm]

20411. SAM transporting into nucleus
   NADP(+) [cytoplasm] => NADP(+) [nucleus]

20412. SAM transporting from nucleus
   NADP(+) [nucleus] => NADP(+) [cytoplasm]

20413. r_1303_2_complex_formation
   KLMA_10655_folding [cell envelope] => r 1303 2 complex [cytoplasm]

20414. r_1303_3_complex_formation
   KLMA_40244_folding [cell envelope] => r 1303 3 complex [cytoplasm]

20415. r_1303_4_complex_formation
   KLMA_40245_folding [cell envelope] => r 1303 4 complex [cytoplasm]

20416. r_1303_5_complex_formation
   KLMA_10653_folding [cell envelope] => r 1303 5 complex [cytoplasm]

20417. r_1304_1_complex_formation
   KLMA_10655_folding [cell envelope] => r 1304 1 complex [cytoplasm]

20418. r_1304_2_complex_formation
   KLMA_40244_folding [cell envelope] => r 1304 2 complex [cytoplasm]

20419. r_1304_3_complex_formation
   KLMA_40245_folding [cell envelope] => r 1304 3 complex [cytoplasm]

20420. r_1304_4_complex_formation
   KLMA_10653_folding [cell envelope] => r 1304 4 complex [cytoplasm]

20421. r_1305_2_complex_formation
   KLMA_10655_folding [cell envelope] => r 1305 2 complex [cytoplasm]

20422. r_1305_3_complex_formation
   KLMA_40244_folding [cell envelope] => r 1305 3 complex [cytoplasm]

20423. r_1305_4_complex_formation
   KLMA_40245_folding [cell envelope] => r 1305 4 complex [cytoplasm]

20424. r_1305_5_complex_formation
   KLMA_10653_folding [cell envelope] => r 1305 5 complex [cytoplasm]

20425. r_1306_1_complex_formation
   KLMA_10655_folding [cell envelope] => r 1306 1 complex [cytoplasm]

20426. r_1306_2_complex_formation
   KLMA_40244_folding [cell envelope] => r 1306 2 complex [cytoplasm]

20427. r_1306_3_complex_formation
   KLMA_40245_folding [cell envelope] => r 1306 3 complex [cytoplasm]

20428. r_1306_4_complex_formation
   KLMA_10653_folding [cell envelope] => r 1306 4 complex [cytoplasm]

20429. r_1309_1_complex_formation
   KLMA_10655_folding [cell envelope] => r 1309 1 complex [cytoplasm]

20430. r_1309_2_complex_formation
   KLMA_40244_folding [cell envelope] => r 1309 2 complex [cytoplasm]

20431. r_1309_3_complex_formation
   KLMA_40245_folding [cell envelope] => r 1309 3 complex [cytoplasm]

20432. r_1309_4_complex_formation
   KLMA_10653_folding [cell envelope] => r 1309 4 complex [cytoplasm]

20433. r_1430_5_fwd_complex_formation
   KLMA_30093_folding [cell envelope] => r 1430 5 fwd complex [cytoplasm]

20434. r_1430_5_rvs_complex_formation
   KLMA_30093_folding [cell envelope] => r 1430 5 rvs complex [cytoplasm]

20435. r_1430_6_fwd_complex_formation
   KLMA_20795_folding [cell envelope] => r 1430 6 fwd complex [cytoplasm]

20436. r_1430_6_rvs_complex_formation
   KLMA_20795_folding [cell envelope] => r 1430 6 rvs complex [cytoplasm]

20437. r_1431_5_fwd_complex_formation
   KLMA_30093_folding [cell envelope] => r 1431 5 fwd complex [cytoplasm]

20438. r_1431_5_rvs_complex_formation
   KLMA_30093_folding [cell envelope] => r 1431 5 rvs complex [cytoplasm]

20439. r_1431_6_fwd_complex_formation
   KLMA_20795_folding [cell envelope] => r 1431 6 fwd complex [cytoplasm]

20440. r_1431_6_rvs_complex_formation
   KLMA_20795_folding [cell envelope] => r 1431 6 rvs complex [cytoplasm]

20441. r_1432_5_fwd_complex_formation
   KLMA_20795_folding [cell envelope] => r 1432 5 fwd complex [cytoplasm]

20442. r_1432_5_rvs_complex_formation
   KLMA_20795_folding [cell envelope] => r 1432 5 rvs complex [cytoplasm]

20443. r_1433_4_fwd_complex_formation
   KLMA_30093_folding [cell envelope] => r 1433 4 fwd complex [cytoplasm]

20444. r_1433_4_rvs_complex_formation
   KLMA_30093_folding [cell envelope] => r 1433 4 rvs complex [cytoplasm]

20445. r_1433_5_fwd_complex_formation
   KLMA_20795_folding [cell envelope] => r 1433 5 fwd complex [cytoplasm]

20446. r_1433_5_rvs_complex_formation
   KLMA_20795_folding [cell envelope] => r 1433 5 rvs complex [cytoplasm]

20447. r_1437_4_fwd_complex_formation
   KLMA_30093_folding [cell envelope] => r 1437 4 fwd complex [cytoplasm]

20448. r_1437_4_rvs_complex_formation
   KLMA_30093_folding [cell envelope] => r 1437 4 rvs complex [cytoplasm]

20449. r_1437_5_fwd_complex_formation
   KLMA_20795_folding [cell envelope] => r 1437 5 fwd complex [cytoplasm]

20450. r_1437_5_rvs_complex_formation
   KLMA_20795_folding [cell envelope] => r 1437 5 rvs complex [cytoplasm]

20451. r_1438_2_fwd_complex_formation
   KLMA_30093_folding [cell envelope] => r 1438 2 fwd complex [cytoplasm]

20452. r_1438_2_rvs_complex_formation
   KLMA_30093_folding [cell envelope] => r 1438 2 rvs complex [cytoplasm]

20453. r_1439_2_fwd_complex_formation
   KLMA_30093_folding [cell envelope] => r 1439 2 fwd complex [cytoplasm]

20454. r_1439_2_rvs_complex_formation
   KLMA_30093_folding [cell envelope] => r 1439 2 rvs complex [cytoplasm]

20455. r_1440_2_fwd_complex_formation
   KLMA_30093_folding [cell envelope] => r 1440 2 fwd complex [cytoplasm]

20456. r_1440_2_rvs_complex_formation
   KLMA_30093_folding [cell envelope] => r 1440 2 rvs complex [cytoplasm]

20457. r_1442_5_fwd_complex_formation
   KLMA_30093_folding [cell envelope] => r 1442 5 fwd complex [cytoplasm]

20458. r_1442_5_rvs_complex_formation
   KLMA_30093_folding [cell envelope] => r 1442 5 rvs complex [cytoplasm]

20459. r_1442_6_fwd_complex_formation
   KLMA_20795_folding [cell envelope] => r 1442 6 fwd complex [cytoplasm]

20460. r_1442_6_rvs_complex_formation
   KLMA_20795_folding [cell envelope] => r 1442 6 rvs complex [cytoplasm]

20461. r_1444_2_fwd_complex_formation
   KLMA_60531_folding [cell envelope] => r 1444 2 fwd complex [cytoplasm]

20462. r_1444_2_rvs_complex_formation
   KLMA_60531_folding [cell envelope] => r 1444 2 rvs complex [cytoplasm]

20463. r_1444_4_fwd_complex_formation
   KLMA_30093_folding [cell envelope] => r 1444 4 fwd complex [cytoplasm]

20464. r_1444_4_rvs_complex_formation
   KLMA_30093_folding [cell envelope] => r 1444 4 rvs complex [cytoplasm]

20465. r_1444_5_fwd_complex_formation
   KLMA_20795_folding [cell envelope] => r 1444 5 fwd complex [cytoplasm]

20466. r_1444_5_rvs_complex_formation
   KLMA_20795_folding [cell envelope] => r 1444 5 rvs complex [cytoplasm]

20467. r_1445_2_fwd_complex_formation
   KLMA_60531_folding [cell envelope] => r 1445 2 fwd complex [cytoplasm]

20468. r_1445_2_rvs_complex_formation
   KLMA_60531_folding [cell envelope] => r 1445 2 rvs complex [cytoplasm]

20469. r_1445_4_fwd_complex_formation
   KLMA_30093_folding [cell envelope] => r 1445 4 fwd complex [cytoplasm]

20470. r_1445_4_rvs_complex_formation
   KLMA_30093_folding [cell envelope] => r 1445 4 rvs complex [cytoplasm]

20471. r_1445_5_fwd_complex_formation
   KLMA_20795_folding [cell envelope] => r 1445 5 fwd complex [cytoplasm]

20472. r_1445_5_rvs_complex_formation
   KLMA_20795_folding [cell envelope] => r 1445 5 rvs complex [cytoplasm]

20473. r_1446_1_fwd_complex_formation
   KLMA_20795_folding [cell envelope] => r 1446 1 fwd complex [cytoplasm]

20474. r_1446_1_rvs_complex_formation
   KLMA_20795_folding [cell envelope] => r 1446 1 rvs complex [cytoplasm]

20475. r_1447_6_fwd_complex_formation
   KLMA_20580_folding [cell envelope] => r 1447 6 fwd complex [cytoplasm]

20476. r_1447_6_rvs_complex_formation
   KLMA_20580_folding [cell envelope] => r 1447 6 rvs complex [cytoplasm]

20477. r_1448_1_fwd_complex_formation
   KLMA_60531_folding [cell envelope] => r 1448 1 fwd complex [cytoplasm]

20478. r_1448_1_rvs_complex_formation
   KLMA_60531_folding [cell envelope] => r 1448 1 rvs complex [cytoplasm]

20479. r_1448_4_fwd_complex_formation
   KLMA_30093_folding [cell envelope] => r 1448 4 fwd complex [cytoplasm]

20480. r_1448_4_rvs_complex_formation
   KLMA_30093_folding [cell envelope] => r 1448 4 rvs complex [cytoplasm]

20481. r_1448_5_fwd_complex_formation
   KLMA_20795_folding [cell envelope] => r 1448 5 fwd complex [cytoplasm]

20482. r_1448_5_rvs_complex_formation
   KLMA_20795_folding [cell envelope] => r 1448 5 rvs complex [cytoplasm]

20483. r_1449_1_fwd_complex_formation
   KLMA_60531_folding [cell envelope] => r 1449 1 fwd complex [cytoplasm]

20484. r_1449_1_rvs_complex_formation
   KLMA_60531_folding [cell envelope] => r 1449 1 rvs complex [cytoplasm]

20485. r_1449_5_fwd_complex_formation
   KLMA_30093_folding [cell envelope] => r 1449 5 fwd complex [cytoplasm]

20486. r_1449_5_rvs_complex_formation
   KLMA_30093_folding [cell envelope] => r 1449 5 rvs complex [cytoplasm]

20487. r_1449_6_fwd_complex_formation
   KLMA_20795_folding [cell envelope] => r 1449 6 fwd complex [cytoplasm]

20488. r_1449_6_rvs_complex_formation
   KLMA_20795_folding [cell envelope] => r 1449 6 rvs complex [cytoplasm]

20489. r_1449_8_fwd_complex_formation
   KLMA_50433_folding [cell envelope] => r 1449 8 fwd complex [cytoplasm]

20490. r_1449_8_rvs_complex_formation
   KLMA_50433_folding [cell envelope] => r 1449 8 rvs complex [cytoplasm]

20491. r_1450_1_fwd_complex_formation
   KLMA_30093_folding [cell envelope] => r 1450 1 fwd complex [cytoplasm]

20492. r_1450_1_rvs_complex_formation
   KLMA_30093_folding [cell envelope] => r 1450 1 rvs complex [cytoplasm]

20493. r_1450_2_fwd_complex_formation
   KLMA_20795_folding [cell envelope] => r 1450 2 fwd complex [cytoplasm]

20494. r_1450_2_rvs_complex_formation
   KLMA_20795_folding [cell envelope] => r 1450 2 rvs complex [cytoplasm]

20495. r_1452_15_fwd_complex_formation
   KLMA_30093_folding [cell envelope] => r 1452 15 fwd complex [cytoplasm]

20496. r_1452_15_rvs_complex_formation
   KLMA_30093_folding [cell envelope] => r 1452 15 rvs complex [cytoplasm]

20497. r_1452_16_fwd_complex_formation
   KLMA_20795_folding [cell envelope] => r 1452 16 fwd complex [cytoplasm]

20498. r_1452_16_rvs_complex_formation
   KLMA_20795_folding [cell envelope] => r 1452 16 rvs complex [cytoplasm]

20499. r_1452_20_fwd_complex_formation
   KLMA_50433_folding [cell envelope] => r 1452 20 fwd complex [cytoplasm]

20500. r_1452_20_rvs_complex_formation
   KLMA_50433_folding [cell envelope] => r 1452 20 rvs complex [cytoplasm]

20501. r_1452_4_fwd_complex_formation
   KLMA_60531_folding [cell envelope] => r 1452 4 fwd complex [cytoplasm]

20502. r_1452_4_rvs_complex_formation
   KLMA_60531_folding [cell envelope] => r 1452 4 rvs complex [cytoplasm]

20503. r_1455_11_fwd_complex_formation
   KLMA_30093_folding [cell envelope] => r 1455 11 fwd complex [cytoplasm]

20504. r_1455_11_rvs_complex_formation
   KLMA_30093_folding [cell envelope] => r 1455 11 rvs complex [cytoplasm]

20505. r_1455_12_fwd_complex_formation
   KLMA_20795_folding [cell envelope] => r 1455 12 fwd complex [cytoplasm]

20506. r_1455_12_rvs_complex_formation
   KLMA_20795_folding [cell envelope] => r 1455 12 rvs complex [cytoplasm]

20507. r_1455_16_fwd_complex_formation
   KLMA_50433_folding [cell envelope] => r 1455 16 fwd complex [cytoplasm]

20508. r_1455_16_rvs_complex_formation
   KLMA_50433_folding [cell envelope] => r 1455 16 rvs complex [cytoplasm]

20509. r_1457_11_fwd_complex_formation
   KLMA_30093_folding [cell envelope] => r 1457 11 fwd complex [cytoplasm]

20510. r_1457_11_rvs_complex_formation
   KLMA_30093_folding [cell envelope] => r 1457 11 rvs complex [cytoplasm]

20511. r_1457_12_fwd_complex_formation
   KLMA_20795_folding [cell envelope] => r 1457 12 fwd complex [cytoplasm]

20512. r_1457_12_rvs_complex_formation
   KLMA_20795_folding [cell envelope] => r 1457 12 rvs complex [cytoplasm]

20513. r_1457_13_fwd_complex_formation
   KLMA_20485_folding [cell envelope] => r 1457 13 fwd complex [cytoplasm]

20514. r_1457_13_rvs_complex_formation
   KLMA_20485_folding [cell envelope] => r 1457 13 rvs complex [cytoplasm]

20515. r_1457_1_fwd_complex_formation
   KLMA_70354_folding [cell envelope] => r 1457 1 fwd complex [cytoplasm]

Subsystem: Transport